Glutathione metabolism in Homo sapiens
Subsystem of blankName (QuantitativeBiology/ai-hackathon-humangem), a genome-scale metabolic model of Homo sapiens. It holds 17 reactions and 32 genes.

reaction | equation | compartment | EC | gene rule | PMID
MAR03933: S-(hydroxymethyl)glutathione dehydrogenase | formylglutathione + H+ + NADH <=> hydroxymethylglutathione + NAD+ | cytosol | 1.1.1.284 | ADH5 | 18288723
MAR03937: S-Formylglutathione hydrolase | formylglutathione + H2O => formate + GSH + H+ | cytosol | 3.1.2.12 | ESD | 18288723
MAR04116: glutathione:hydrogen-peroxide oxidoreductase | 2 GSH + H2O2 => GSSG + 2 H2O | cytosol | 1.11.1.9, 1.11.1.15 | GPX7 or PRDX1 or PRDX6 or PRDX5 or GPX8 or PRDX3 or GPX4 or PRDX2 or GPX2 or GPX6 or GPX3 or GPX5 or GPX1 | 12427732, 2229017, 25178, 28781, 4209402, 6882790, 7437054
MAR03868: glutathione:NAD+ oxidoreductase | GSSG + H+ + NADH => 2 GSH + NAD+ | cytosol | 1.8.1.7 | GSR | 10781871, 12821209, 237878, 31912, 4380255, 8981046, 9621574
MAR04175: glutathione gamma-glutamylaminopeptidase | GSH + H2O => cys-gly + glutamate | cytosol | 2.3.2.2, 3.4.11.4 | GGT5 or GGT1 or GGTLC2 or GGT7 or GGT6 or GGTLC3 | 1968061, 3511062
MAR04328: L-cysteinylglycine dipeptidase | cys-gly + H2O => cysteine + glycine | cytosol | 3.4.11.1, 3.4.11.2 | LAP3 or NPEPPS or ANPEP | 16189153, 9751082
MAR04324: L-glutamate:L-cysteine gamma-ligase (ADP-forming) | ATP + cysteine + glutamate => ADP + gamma-glutamyl-cysteine + H+ + Pi | cytosol | 6.3.2.2 | GCLC and GCLM | 10218110, 10978506
MAR04326: gamma-L-glutamyl-L-cysteine:glycine ligase (ADP-forming) | ATP + gamma-glutamyl-cysteine + glycine => ADP + GSH + H+ + Pi | cytosol | 6.3.2.3 | GSS | 10978506, 11080313, 2888673
MAR08769 | alanine [cytosol] + GSH [cytosol] => (5-L-glutamyl)-L-amino acid [extracellular] + cys-gly [extracellular] | several | 2.3.2.2 | GGT5 or GGT1 or GGTLC2 or GGT7 or GGTLC1 or GGT6 | -
MAR08770 | (5-L-glutamyl)-L-amino acid [extracellular] => 5-oxoproline [cytosol] + alanine [cytosol] | several | 2.3.2.4 | GGCT or GGACT | -
MAR03889: 5-oxo-L-proline amidohydrolase (ATP-hydrolysing) | 5-oxoproline + ATP + 2 H2O => ADP + glutamate + H+ + Pi | cytosol | 3.5.2.9 | OPLAH | 10078874, 9516961
MAR04329: L-cysteinylglycine dipeptidase | cys-gly + H2O => cysteine + glycine | extracellular | 3.4.11.1, 3.4.11.2 | LAP3 or NPEPPS or ANPEP | 16189153, 9751082
MAR04708: gamma-L-glutamyl-L-cysteine gamma-glutamyl cyclotransferase (5-oxoproline-forming) | gamma-glutamyl-cysteine => 5-oxoproline + cysteine | cytosol | 2.3.2.4 | GGCT or GGACT | 6137189
MAR04120: glutathione:hydrogen-peroxide oxidoreductase | 2 GSH + H2O2 => GSSG + 2 H2O | extracellular | 1.11.1.9, 1.11.1.15 | GPX7 or PRDX1 or PRDX6 or PRDX5 or GPX8 or PRDX3 or GPX4 or PRDX2 or GPX2 or GPX6 or GPX3 or GPX5 or GPX1 | 12427732, 2229017, 25178, 28781, 4209402, 6882790, 7437054
MAR04176: glutathione gamma-glutamylaminopeptidase | GSH + H2O => cys-gly + glutamate | extracellular | 2.3.2.2, 3.4.11.4 | GGT5 or GGT1 or GGTLC2 or GGT7 or GGT6 or GGTLC3 | 1968061, 3511062
MAR03869: glutathione:NAD+ oxidoreductase | GSSG + H+ + NADH => 2 GSH + NAD+ | mitochondria | 1.8.1.7 | GSR | 10781871, 12821209, 237878, 31912, 4380255, 8981046, 9621574
MAR04121: glutathione:hydrogen-peroxide oxidoreductase | 2 GSH + H2O2 => GSSG + 2 H2O | mitochondria | 1.11.1.9, 1.11.1.15 | GPX7 or PRDX1 or PRDX6 or PRDX5 or GPX8 or PRDX3 or GPX4 or PRDX2 or GPX2 or GPX6 or GPX3 or GPX5 or GPX1 | 12427732, 2229017, 25178, 28781, 4209402, 6882790, 7437054